ibsu1147_bigg (kagekageyamayama/B.subtillis-EPS-GEM): Nitrogen metabolism
Organism: Bacillus subtilis subsp. subtilis str. 168
7 reactions and 7 genes.
The model file names no subsystems; reactions are grouped by the subsystem or pathway that their identifiers have in BiGG, VMH, KEGG or MetaCyc, so a group may be only a fragment of its pathway.

- Urea-1-carboxylate + H2O + 3 H+ -> 2 CO2 + 2 NH3 in the cytosol. Allophanate hydrolase subunit 1 (EC 3.5.1.54)|Allophanate hydrolase subunit 2 (EC 3.5.1.54), encoded by pxpB.
- Oxidized ferredoxin + 2 L-Glutamate <-> 2-Oxoglutarate + Reduced ferredoxin + L-Glutamine + 2 H+ in the cytosol. Ferredoxin-dependent glutamate synthase (EC 1.4.7.1), encoded by yerD.
- H2O + 2 H+ + (-)-Ureidoglycolate -> CO2 + Glyoxylate + 2 NH3 in the cytosol. Ureidoglycolate hydrolase (EC 3.5.1.116, 3.5.3.19), no gene assigned.
- H2O + Oxygen + Phenethylamine -> H2O2 + NH3 + Phenylacetaldehyde in the cytosol. Phenethylamine oxidase (EC 1.4.3.21, 1.4.3.22, 1.4.3.4), no gene assigned.
- NADH + 2 Nitric oxide + 2 Oxygen <-> H+ + NAD+ + 2 Nitrate in the cytosol. Flavohemoprotein (Hemoglobin-like protein) (Flavohemoglobin) (Nitric oxide dioxygenase) (EC 1.14.12.17), encoded by hmpA.
- NADPH + 2 Nitric oxide + 2 Oxygen <-> H+ + NADP+ + 2 Nitrate in the cytosol. Flavohemoprotein (Hemoglobin-like protein) (Flavohemoglobin) (Nitric oxide dioxygenase) (EC 1.14.12.17), encoded by hmpA.
- 5 H+ + 3 NADPH + Nitrite -> 2 H2O + 3 NADP+ + NH3 in the cytosol. Nitrite reductase [NAD(P)H] small subunit (EC 1.7.1.4);Nitrite reductase [NAD(P)H] large subunit (EC 1.7.1.4)(BSU03300);Assimilatory nitrate reductase large subunit (EC:1.7.99.4)(BSU03310);Nitrite reductase [NAD(P)H] large subunit (EC 1.7.1.4)(BSU03320), encoded by nasE and nasD and nasC and nasB.

Genes: pxpB, yerD, hmpA, nasE, nasD, nasC, nasB